No description (dengxiao01/model_contorl): Histidine metabolism
Organism: Dictyostelium discoideum
7 reactions and 10 genes.
The model file names no subsystems; reactions are grouped by the subsystem or pathway that their identifiers have in BiGG, VMH, KEGG or MetaCyc, so a group may be only a fragment of its pathway.

1. mnxr145318, EC 3.5.2.7
   H(+) + N-formimidoyl-L-glutamate <-> 3-(4-oxo-4,5-dihydro-1H-imidazol-5-yl)propanoic acid + H2O  (generic compartment 1)
   Genes: amdhd1;DDB_G0269854
   Rhea 23660, 23661; KEGG R02288; MetaNetX MNXR145318

2. mnxr192048, EC 4.2.1.49
   trans-urocanate + H(+) + H2O <-> 3-(4-oxo-4,5-dihydro-1H-imidazol-5-yl)propanoic acid  (generic compartment 1)
   Genes: uroc1;DDB_G0277727
   Rhea 13101, 13102; KEGG R02914; MetaNetX MNXR192048

3. mnxr147535, EC 2.1.1.22
   (S)-S-adenosyl-L-methionine + carnosine <-> S-adenosyl-L-homocysteine + H(+) + anserine  (generic compartment 1)
   Genes: DDB_G0282239
   Rhea 14205, 14206; KEGG R02144; MetaNetX MNXR147535

4. mnxr189826, EC 2.7.6.1
   alpha-D-ribose 5-phosphate + ATP <-> 5-phospho-alpha-D-ribose 1-diphosphate + 3 H(+) + AMP  (generic compartment 1)
   Genes: prsA;DDB_G0284669 or prsB;DDB_G0272246 or prsC;DDB_G0283627
   Rhea 15609, 15610; KEGG R01049; MetaNetX MNXR189826

5. mnxr191120, EC 4.3.1.3
   L-histidine <-> trans-urocanate + NH4(+)  (generic compartment 1)
   Genes: DDB_G0273787;;DDB_G0273081 or hal;DDB_G0288025
   Rhea 21232, 21233; KEGG R01168; MetaNetX MNXR191120

6. mnxr192589, EC 2.1.2.5
   (6S)-5,6,7,8-tetrahydrofolate + N-formimidoyl-L-glutamate <-> 5-formimidoyltetrahydrofolate + L-glutamate  (generic compartment 1)
   Genes: ftcd;DDB_G0287977
   Rhea 15097, 15098; KEGG R02287; MetaNetX MNXR192589

7. mnxr95767, EC 3.5.3.4
   urea + (S)-ureidoglycolate <-> allantoate + H2O  (generic compartment 1)
   Genes: allC;DDB_G0280267
   Rhea 11016, 11017; KEGG R02422; MetaNetX MNXR95767